Oxidative Phosphorylation in an organism or community that the file does not name
Subsystem of E. coli iJR904 (bioasp/meneco-pp), a genome-scale metabolic model of an organism or community that the file does not name. It holds 32 reactions.
The model file names no subsystems; reactions are grouped by the subsystem or pathway that their identifiers have in BiGG, VMH, KEGG or MetaCyc, so a group may be only a fragment of its pathway.

1. Gamma-butyrobetainyl-CoA: carnitine CoA transferase (CRNBTCT), EC 2.8.3.21
   Gamma-butyrobetainyl-CoA + L-Carnitine <-> Gamma-butyrobetaine + L-Carnitinyl-CoA  (cytosol)

2. Carnitine-CoA racemase (CRNCAR), EC 5.1.1
   L-Carnitinyl-CoA <-> D-carnitinyl-CoA  (cytosol)

3. Crotonobetainyl-CoA: carnitine CoA transferase (CRNCBCT), EC 2.8.3.21
   L-Carnitine + Crotonobetainyl-CoA <-> Crotonobetaine + L-Carnitinyl-CoA  (cytosol)

4. Crotonobetaine-CoA Ligase (CTBTCAL2)
   ATP C10H12N5O13P3 + CoA + Crotonobetaine -> ADP C10H12N5O10P2 + Phosphate + Crotonobetainyl-CoA  (cytosol)

5. D-Carnitine-CoA Ligase (CRNDCAL2)
   ATP C10H12N5O13P3 + CoA + crn-D -> ADP C10H12N5O10P2 + Phosphate + D-carnitinyl-CoA  (cytosol)

6. Formate dehydrogenase (quinone-8) (periplasm) (FDH4pp)
   Formate [periplasm] + 2 H+ [cytosol] + Ubiquinone-8 [cytosol] -> CO2 [cytosol] + Ubiquinol-8 [cytosol] + H+ [periplasm]

7. Glucose dehydrogenase (ubiquinone-8 as acceptor) (periplasm) (GLCDpp)
   glc-D [periplasm] + H2O [periplasm] + Ubiquinone-8 [cytosol] -> D-Gluconate [periplasm] + Ubiquinol-8 [cytosol] + H+ [periplasm]

8. D-lactate dehydrogenase (LDH_D2)
   lac-D + Ubiquinone-8 -> Pyruvate + Ubiquinol-8  (cytosol)

9. Pyruvate oxidase (POX)
   H2O + Pyruvate + Ubiquinone-8 -> CO2 + Acetate + Ubiquinol-8  (cytosol)

10. L-Lactate dehydrogenase (ubiquinone) (L_LACD2), EC 1.1.2.3
   lac-L + Ubiquinone-8 -> Pyruvate + Ubiquinol-8  (cytosol)

11. NADH dehydrogenase (ubiquinone-8 & 3 protons) (periplasm) (NADH16pp), EC 1.6.5.3
   4 H+ [cytosol] + NADH [cytosol] + Ubiquinone-8 [cytosol] -> NAD+ [cytosol] + Ubiquinol-8 [cytosol] + 3 H+ [periplasm]

12. NADH dehydrogenase (ubiquinone-8 ) (NADH5)
   H+ + NADH + Ubiquinone-8 -> NAD+ + Ubiquinol-8  (cytosol)

13. NADPH Quinone Reductase (Ubiquinone-8) (NADPHQR2)
   H+ + NADPH + Ubiquinone-8 -> NADP+ + Ubiquinol-8  (cytosol)

14. NAD transhydrogenase (NADTRHD), EC 1.6.1.1, 1.6.1.2, 1.6.1.3
   NAD+ + NADPH -> NADP+ + NADH  (cytosol)

15. Nitrate reductase (Ubiquinol-8) (periplasm) (NO3R1pp)
   2 H+ [cytosol] + Nitrate [cytosol] + Ubiquinol-8 [cytosol] -> Nitrite [cytosol] + H2O [cytosol] + Ubiquinone-8 [cytosol] + 2 H+ [periplasm]

16. Nitrite Reductase (NADH) (NTRIR2x), EC 1.7.1.15, 1.7.1.4
   5 H+ + 3 NADH + Nitrite -> 2 H2O + Ammonium + 3 NAD+  (cytosol)

17. Quinol monooxygenase (Ubiquinol-8) (QMO2)
   2 O2 + Ubiquinol-8 -> 2 H+ + 2 Superoxide anion + Ubiquinone-8  (cytosol)

18. NAD(P) transhydrogenase (periplasm) (THD2pp), EC 1.6.1.1
   2 H+ [periplasm] + NADH [cytosol] + NADP+ [cytosol] -> 2 H+ [cytosol] + NADPH [cytosol] + NAD+ [cytosol]

19. Thioredoxin reductase (NADPH) (TRDR), EC 1.6.4.5, 1.8.1.9
   H+ + NADPH + Oxidized thioredoxin -> NADP+ + Reduced thioredoxin  (cytosol)

20. Dimethyl sulfoxide reductase (Demethylmenaquinol 8) (DMSOR2)
   2-Demethylmenaquinol 8 + Dimethyl sulfoxide -> Dimethyl sulfide + H2O + 2-Demethylmenaquinone 8  (cytosol)

21. Glycerol-3-phosphate dehydrogenase (demethylmenaquinone-8) (G3PD7), EC 1.1.99.5
   2-Demethylmenaquinone 8 + Glycerol 3-phosphate -> 2-Demethylmenaquinol 8 + Dihydroxyacetone phosphate  (cytosol)

22. Dimethyl sulfoxide reductase (Demethylmenaquinol 8) (periplasm) (DMSOR2pp)
   2-Demethylmenaquinol 8 [cytosol] + Dimethyl sulfoxide [periplasm] -> Dimethyl sulfide [periplasm] + 2-Demethylmenaquinone 8 [cytosol] + H2O [periplasm]

23. NADH dehydrogenase (demethylmenaquinone-8 & 3 protons) (periplasm) (NADH18pp), EC 1.6.5.3
   2-Demethylmenaquinone 8 [cytosol] + 4 H+ [cytosol] + NADH [cytosol] -> 2-Demethylmenaquinol 8 [cytosol] + NAD+ [cytosol] + 3 H+ [periplasm]

24. Trimethylamine N-oxide reductase (demethylmenaquinol 8) (periplasm) (TMAOR2pp)
   2-Demethylmenaquinol 8 [cytosol] + H+ [periplasm] + Trimethylamine N-oxide [periplasm] -> Trimethylamine [periplasm] + 2-Demethylmenaquinone 8 [cytosol] + H2O [periplasm]

25. NADPH Quinone Reductase (2-Demethylmenaquinone-8) (NADPHQR4)
   2-Demethylmenaquinone 8 + H+ + NADPH -> 2-Demethylmenaquinol 8 + NADP+  (cytosol)

26. Formate Dehydrogenase (menaquinone-8) (periplasm) (FDH5pp)
   Formate [periplasm] + 2 H+ [cytosol] + Menaquinone 8 [cytosol] -> CO2 [cytosol] + Menaquinol 8 [cytosol] + H+ [periplasm]

27. Nitrate reductase (Menaquinol-8) (periplasm) (NO3R2pp)
   2 H+ [cytosol] + Menaquinol 8 [cytosol] + Nitrate [cytosol] -> Nitrite [cytosol] + Menaquinone 8 [cytosol] + H2O [cytosol] + 2 H+ [periplasm]

28. NADH dehydrogenase (menaquinone-8 & 0 protons) (NADH10)
   H+ + Menaquinone 8 + NADH -> Menaquinol 8 + NAD+  (cytosol)

29. Quinol monooxygenase (menaquinol 8) (QMO3)
   Menaquinol 8 + 2 O2 -> 2 H+ + Menaquinone 8 + 2 Superoxide anion  (cytosol)

30. NADH dehydrogenase (menaquinone-8 & 3 protons) (periplasm) (NADH17pp), EC 1.6.5.3
   4 H+ [cytosol] + Menaquinone 8 [cytosol] + NADH [cytosol] -> Menaquinol 8 [cytosol] + NAD+ [cytosol] + 3 H+ [periplasm]

31. Trimethylamine N-oxide reductase (menaquinol 8) (TMAOR1)
   H+ + Menaquinol 8 + Trimethylamine N-oxide -> Menaquinone 8 + H2O + Trimethylamine  (cytosol)

32. Trimethylamine N-oxide reductase (menaquinol 8) (periplasm) (TMAOR1pp)
   H+ [periplasm] + Menaquinol 8 [cytosol] + Trimethylamine N-oxide [periplasm] -> Menaquinone 8 [cytosol] + Trimethylamine [periplasm] + H2O [periplasm]